Path2Models BMID000000141913: Xylene degradation
Organism: Leuconostoc mesenteroides subsp. mesenteroides (strain ATCC 8293 / NCDO 523)
2 reactions and 2 genes.
The model assigns no subsystems; reactions are grouped by the KEGG pathway of their KEGG reaction, so a group may be only a fragment of its pathway. Arrows are two-way because the pipeline did not curate directions.

reaction | equation | compartment | EC | gene rule | PMID
acetaldehyde:NAD+ oxidoreductase (CoA-acetylating) | H(+) + NADH(2-) + acetyl-CoA(4-) <=> CoA + acetaldehyde + NAD(+) | intracellular | 1.2.1.10 | adhE [LEUM_0146] | -
2-Hydroxy-5-methyl-cis,cis-muconate 2-Oxo-5-methyl-cis-muconate isomerase | 2-Hydroxy-5-methyl-cis,cis-muconate <=> 5-methyl-2-oxo-3-hexene-1,6-dioate | intracellular | 5.3.2.- | LEUM_RS03135 [LEUM_0642] | -